One subsystem of SRR22360824_bin.17 (ParkinsonLab/Chicken_microbiome), a genome-scale metabolic model of an organism or community that the file does not name: 19 reactions and 5 genes.

1. Ethanol:NAD+ oxidoreductase, EC 1.1.1.1
   NAD + Ethanol ⇌ H+ + Acetaldehyde + NADH  (cytosol)
   Genes: k141_133874_4665_7226

2. propanoyl-CoA:phosphate propanoyltransferase, EC 2.3.1.222
   Phosphate + Propionyl-CoA ⇌ CoA + Propionyl phosphate  (cytosol)
   Genes: k141_156743_158_1147

3. Glycerol:NAD+ oxidoreductase, EC 1.1.1.1
   NAD + Glycerol ⇌ H+ + NADH + D-Glyceraldehyde  (cytosol)
   Genes: k141_133874_4665_7226

4. Retinol:NAD+ oxidoreductase, EC 1.1.1.1
   NAD + Retinol ⇌ H+ + NADH + Retinal  (cytosol)
   Genes: k141_133874_4665_7226

5. Propane-1,3-diol:NAD+ 1-oxidoreductase, EC 1.1.1.1
   H+ + NADH + Propanal ⇌ NAD + Optal  (cytosol)
   Genes: k141_133874_4665_7226 or k141_41559_54397_53240

6. Phenylethylalcohol:NAD+ oxidoreductase, EC 1.1.1.1
   NAD + 2-phenylethanol ⇌ H+ + NADH + alpha-Tolualdehyde  (cytosol)
   Genes: k141_133874_4665_7226

7. ATP:branched-chain-fatty-acid 1-phosphotransferase, EC 2.7.2.7, 2.7.2.1, 2.7.2.15, 2.7.2.14
   H+ + ATP + Isobutyrate ⇌ ADP + 2-Methylpropionyl phosphate  (cytosol)
   Genes: k141_156743_2370_3554 or k141_156743_1170_2363

8. 4-Hydroxyphenylethanol:NAD+ oxidoreductase, EC 1.1.1.1
   NAD + Tyrosol ⇌ H+ + NADH + 4-Hydroxyphenylacetaldehyde  (cytosol)
   Genes: k141_133874_4665_7226

9. rxn03282, EC 1.1.1.1
   NAD + 5beta-Cholestane-3alpha,7alpha,26-triol ⇌ H+ + NADH + 3alpha,7alpha-Dihydroxy-5beta-cholestan-26-al  (cytosol)
   Genes: k141_133874_4665_7226

10. 3,4-Dihydroxyphenylethyleneglycol:NAD+ oxidoreductase, EC 1.1.1.1
   NAD + 3,4-Dihydroxyphenylethyleneglycol ⇌ H+ + NADH + 3,4-Dihydroxymandelaldehyde  (cytosol)
   Genes: k141_133874_4665_7226

11. 3-Methylbutanol:NAD(P) oxidoreductase, EC 1.1.1.1
   NAD + Isoamyl alcohol ⇌ H+ + NADH + 3-Methylbutanal  (cytosol)
   Genes: k141_133874_4665_7226

12. 1-hydroxymethylnaphthalene:NAD+ oxidoreductase, EC 1.1.1.1
   NAD + 1-Naphthalenemethanol ⇌ H+ + NADH + 1-Naphthaldehyde  (cytosol)
   Genes: k141_133874_4665_7226

13. (2-naphthyl)methanol:NAD+ oxidoreductase, EC 1.1.1.1
   NAD + (2-Naphthyl)methanol ⇌ H+ + NADH + 2-Naphthaldehyde  (cytosol)
   Genes: k141_133874_4665_7226

14. Trichloroethanol:NAD+ oxidoreductase, EC 1.1.1.1
   H+ + NADH + Chloral hydrate → H2O + NAD + Trichloroethanol  (cytosol)
   Genes: k141_133874_4665_7226

15. alcophosphamide:NAD+ oxidoreductase, EC 1.1.1.1
   H+ + NADH + Aldophosphamide ⇌ NAD + Alcophosphamide  (cytosol)
   Genes: k141_133874_4665_7226

16. 2-phenyl-1,3-propanediol monocarbamate:NAD+ oxidoreductase, EC 1.1.1.1
   NAD + 2-Phenyl-1,3-propanediol monocarbamate ⇌ H+ + NADH + 3-Carbamoyl-2-phenylpropionaldehyde  (cytosol)
   Genes: k141_133874_4665_7226

17. 4-hydroxy-5-phenyltetrahydro-1,3-oxazin-2-one:NAD+ oxidoreductase, EC 1.1.1.1
   NAD + 4-Hydroxy-5-phenyltetrahydro-1,3-oxazin-2-one ⇌ H+ + NADH + 5-Phenyl-1,3-oxazinane-2,4-dione  (cytosol)
   Genes: k141_133874_4665_7226

18. trans-3-Chloro-2-propene-1-ol:NAD+ oxidoreductase, EC 1.1.1.1
   NAD + trans-3-Chloro-2-propene-1-ol ⇌ H+ + NADH + 3-Chloroallyl aldehyde  (cytosol)
   Genes: k141_133874_4665_7226

19. cis-3-Chloro-2-propene-1-ol:NAD+ oxidoreductase, EC 1.1.1.1
   NAD + cis-3-Chloro-2-propene-1-ol ⇌ H+ + NADH + cis-3-Chloroallyl aldehyde  (cytosol)
   Genes: k141_133874_4665_7226

Subsystem: (S)-propane-1,2-diol degradation